One subsystem of iIS312_Trypomastigote_20260219_7027 (ranaabarghout/kinGEMs), a genome-scale metabolic model of an organism or community that the file does not name: 14 reactions and 10 genes.
The model file names no subsystems; reactions are grouped by the subsystem or pathway that their identifiers have in BiGG, VMH, KEGG or MetaCyc, so a group may be only a fragment of its pathway.

- ATP C10H12N5O13P3 + CoA + Gamma linolenic acid 183 => AMP C10H12N5O7P + Gamma Linoyl CoA n C1836 9 12CoA + Diphosphate in the cytosol. Fatty-acid--CoA ligase (gamla), encoded by TCDM_06202 or TCDM_06206 or TCDM_06208 or TCDM_06209 or TCDM_07463 or TCDM_07762 or TCDM_11993.
- Alpha linolenic acid 183 + ATP C10H12N5O13P3 + CoA => Alpha Linoyl CoA n C1839 12 15CoA + AMP C10H12N5O7P + Diphosphate in the cytosol. Fatty-acid--CoA ligase (alpla), encoded by TCDM_06202 or TCDM_06206 or TCDM_06208 or TCDM_06209 or TCDM_07463 or TCDM_07762 or TCDM_11993.
- ATP C10H12N5O13P3 + CoA + Tetradecanoate (n-C14:0) => AMP C10H12N5O7P + Diphosphate + Tetradecanoyl-CoA (n-C14:0CoA) in the cytosol. Fatty acid  CoA ligase  tetradecanoate, encoded by TCDM_06202 or TCDM_06206 or TCDM_06208 or TCDM_06209 or TCDM_07463 or TCDM_07762 or TCDM_11993.
- ATP C10H12N5O13P3 + CoA + Octadecanoate (n-C18:0) => AMP C10H12N5O7P + Diphosphate + Stearyl CoA n C180CoA in the cytosol. Fatty acid  CoA ligase  octadecanoate (EC 6.2.1.3), encoded by TCDM_06202 or TCDM_06206 or TCDM_06208 or TCDM_06209 or TCDM_07463 or TCDM_07762 or TCDM_11993.
- ATP C10H12N5O13P3 + CoA + Octadecenoate (n-C18:1) => AMP C10H12N5O7P + Oleoyl CoA n C1819CoA + Diphosphate in the cytosol. Fatty-acid--CoA ligase (octadecenoate), encoded by TCDM_06202 or TCDM_06206 or TCDM_06208 or TCDM_06209 or TCDM_07463 or TCDM_07762 or TCDM_11993.
- ATP C10H12N5O13P3 + CoA + Octadecadienoate n C182 => AMP C10H12N5O7P + Linoleoyl CoA n C1829 12CoA + Diphosphate in the cytosol. Fatty-acid--CoA ligase (octadecynoate), encoded by TCDM_06202 or TCDM_06206 or TCDM_06208 or TCDM_06209 or TCDM_07463 or TCDM_07762 or TCDM_11993.
- Acetoacetyl-CoA + H+ + NADH => S 3 Hydroxybutyryl CoA + NAD+ in the mitochondria. 3-hydroxyacyl-CoA dehydrogenase (acetoacetyl-CoA), encoded by TCDM_04758. Closed in the default model.
- FAD + Palmitoyl-CoA (n-C16:0CoA) => FADH2 + Trans-Hexadec-2-enoyl-CoA in the mitochondria. Acyl-CoA dehydrogenase (16:0), encoded by TCDM_06407 or TCDM_14107.
- FAD + Tetradecanoyl-CoA (n-C14:0CoA) => FADH2 + Trans Tetradec 2 enoyl CoA in the mitochondria. Tetradecanoyl-CoA dehydrogenase, encoded by TCDM_06407 or TCDM_14107.
- Dodecanoyl CoA n C120CoA + FAD => Trans Dodec 2 enoyl CoA + FADH2 in the mitochondria. Dodecanoyl-CoA dehydrogenase, encoded by TCDM_06407 or TCDM_14107.
- Decanoyl CoA + FAD => Trans Dec 2 enoyl CoA + FADH2 in the mitochondria. Decanoyl-CoA dehydrogenase, encoded by TCDM_06407 or TCDM_14107.
- FAD + Octanoyl-CoA (n-C8:0CoA) => FADH2 + Trans Oct 2 enoyl CoA in the mitochondria. Octanoyl-CoA dehydrogenase, encoded by TCDM_06407 or TCDM_14107.
- FAD + Hexanoyl-CoA (n-C6:0CoA) => FADH2 + Trans Hex 2 enoyl CoA in the mitochondria. Hexanoyl-CoA dehydrogenase, encoded by TCDM_06407 or TCDM_14107.
- Butanoyl-CoA + FAD => Trans But 2 enoyl CoA + FADH2 in the mitochondria. Butyryl-CoA dehydrogenase, encoded by TCDM_06407 or TCDM_14107.

Genes: TCDM_06202, TCDM_06206, TCDM_06208, TCDM_06209, TCDM_07463, TCDM_07762, TCDM_11993, TCDM_04758, TCDM_06407, TCDM_14107

Subsystem: Fatty Acid Degradation